Pathway: Biosynthesis of various plant secondary metabolites - Rhizobium sp. 11515TR
KEGG pathway rhr00999
Organism: Rhizobium sp. 11515TR (Prokaryotes > Bacteria > Alphaproteobacteria > Rhizobium)
Genes are placed on KEGG's reference pathway by orthology. The organism may not use every step.
Class: Metabolism > Biosynthesis of other secondary metabolites

Reactions:
L-Methionine => S-Adenosyl-L-methionine. Orthophosphate + Diphosphate + S-Adenosyl-L-methionine <=> ATP + L-Methionine + H2O (R00177, EC 2.5.1.6). Catalysed by S-adenosylmethionine synthetase: CKA34_05525.
cis-beta-D-Glucosyl-2-hydroxycinnamate => cis-2-Hydroxycinnamate. cis-beta-D-Glucosyl-2-hydroxycinnamate + H2O <=> cis-2-Hydroxycinnamate + D-Glucose (R04998, EC 3.2.1.21). Catalysed by beta-glucosidase: CKA34_03260, CKA34_19900, CKA34_33105; beta-glucosidase: CKA34_18365.
3-Dehydroshikimate => 3,5-Dehydroshikimate. 3-Dehydroshikimate + NADP+ <=> 3,5-Dehydroshikimate + NADPH + H+ (R12885, EC 1.1.1.25). Catalysed by shikimate dehydrogenase: CKA34_02865.
